beta-Lactam resistance - Bacillus velezensis NAU-B3
KEGG pathway bamb01501
Organism: Bacillus velezensis NAU-B3 (Prokaryotes > Bacteria > Bacilli > Bacillus)
Genes are placed on KEGG's reference pathway by orthology. The organism may not use every step.
Class: Human Diseases > Drug resistance: antimicrobial

The beta-lactam antibiotics are the most widely used group of antibiotics, which exert their effect by interfering with the structural crosslinking of peptidoglycans in bacterial cell walls. Over the past decades, a rapid increase in the number of beta-lactam-resistant clinical isolates is observed. Bacterial resistance to beta-lactam antibiotics can be achieved by any of the following strategies: producing inactivating enzymes called beta-lactamases, altering the beta-lactam targets of penicillin-binding proteins (PBPs), reducing transport of beta-lactams into the periplasmic space via changes in porins, and using the mechanisms for exclusion of beta-lactams by way of efflux pumps. Resistance may result from intrinsic properties of organisms, through gene mutations, and through plasmid- and transposon-specified genes.

Interactions and regulation (reference wiring, genes placed by orthology):
  Key: -> activation, -| inhibition, => induced expression, =| repressed expression, --- binding, -+- dissociation, ..> indirect effect, -/- lost interaction, ... state change.
  bla1 -| beta-Lactam antibiotics
  beta-Lactam antibiotics -| ponA; pbpF1; yvcC
  beta-Lactam antibiotics -> oppA group (oppA, oppB, oppC, oppD, oppF) (indirect effect)
  oppA group -> ybbD (indirect effect)
  bla2 -| beta-Lactam antibiotics

Genes:
  ybbD (BAPNAU_0171): beta-N-acetylhexosaminidase [K01207; EC 3.2.1.52]
  oppA (BAPNAU_2652): Oligopeptide-binding protein oppA [K15580]
  oppB (BAPNAU_2651): Dipeptide transport system permease protein dppB [K15581]
  oppC (BAPNAU_2650): Oligopeptide transport system permease protein oppC [K15582]
  oppD (BAPNAU_2649): Oligopeptide transport ATP-binding protein oppD [K15583]
  oppF (BAPNAU_2648): Oligopeptide transport ATP-binding protein oppF [K10823]
  bla1 (BAPNAU_2584): beta-lactamase [K17836; EC 3.5.2.6]
  yvcC (BAPNAU_3396): ATP-binding cassette, subfamily B, bacterial [K18104; EC 7.6.2.2]
  ponA (BAPNAU_1540): penicillin-binding protein 1A [K05366; EC 2.4.99.28, 3.4.16.4]
  pbpF1 (BAPNAU_2765): penicillin-binding protein [K12555; EC 2.4.99.28, 3.4.16.4]
  bla2 (BAPNAU_2608): beta-lactamase II [K17837; EC 3.5.2.6]
